One subsystem of SRR9206455.asm1 (Gibbons-Lab/2021_microbiome_course_data), a genome-scale metabolic model of an organism or community that the file does not name: 6 reactions and 4 genes.
The model file names no subsystems; reactions are grouped by the subsystem or pathway that their identifiers have in BiGG, VMH, KEGG or MetaCyc, so a group may be only a fragment of its pathway.

reaction | equation | compartment | EC | gene rule | PMID
Aldehyde dehydrogenase  pentanal  NAD | H2O + NAD+ + Pentanal → 2 H+ + NADH + Pentanoate | cytosol | 1.2.1.19, 1.2.1.24, 1.2.1.3 | - | -
FORAMD | Formamide + H2O → Formate + Ammonium | cytosol | 3.5.1.49 | - | -
Inositol catabolic reactions  lumped | 2-Inosose + ATP → ADP + Dihydroxyacetone phosphate + 2 H+ + Malonate semialdehyde | cytosol | - | k141_14_337 | -
Alpha N arabinofuranosidase | Alpha L Arabinan + 3 H2O → 3 L-Arabinose | extracellular space | - | k141_34_21 | -
B phosphoglucomutase | Beta D glucose 6 phosphate ⇌ Beta D Glucose 1 phosphate | cytosol | 5.4.2.6 | k141_36_20 | -
Succinate dehydrogenase | FADH2 [cytosol] + 2 H+ [extracellular space] + Menaquinone 7 [cytosol] → FAD [cytosol] + 2 H+ [cytosol] + Menaquinol 7 [cytosol] | several | - | k141_50_93 | -

Subsystem: Carbohydrates and related molecules